Fatty acid degradation - Leptolyngbya sp. 15MV
KEGG pathway lepv00071
Organism: Leptolyngbya sp. 15MV (Prokaryotes > Bacteria > Cyanobacteriota > Leptolyngbya)
The steps and any description are KEGG's general ones. This genome's genes are matched to them by orthology.
Only part of this genome's gene assignments is listed here.
Class: Metabolism > Lipid metabolism

Reactions:
- Palmitoyl-CoA => trans-Hexadec-2-enoyl-CoA. Palmitoyl-CoA + FAD <=> trans-Hexadec-2-enoyl-CoA + FADH2 (R01279, EC 1.3.8.7). Catalysed by acyl-CoA dehydrogenase: J4558_02530, J4558_05035.
- trans-Hexadec-2-enoyl-CoA <=> (S)-3-Hydroxyhexadecanoyl-CoA. (S)-3-Hydroxyhexadecanoyl-CoA <=> trans-Hexadec-2-enoyl-CoA + H2O (R04738, EC 4.2.1.17). Catalysed by enoyl-CoA hydratase: J4558_25250.
- Tetradecanoyl-CoA => trans-Tetradec-2-enoyl-CoA. Tetradecanoyl-CoA + FAD <=> trans-Tetradec-2-enoyl-CoA + FADH2 (R03990, EC 1.3.8.7). Catalysed by acyl-CoA dehydrogenase: J4558_02530, J4558_05035.
- trans-Tetradec-2-enoyl-CoA <=> (S)-3-Hydroxytetradecanoyl-CoA. (S)-3-Hydroxytetradecanoyl-CoA <=> trans-Tetradec-2-enoyl-CoA + H2O (R04740, EC 4.2.1.17). Catalysed by enoyl-CoA hydratase: J4558_25250.
- Lauroyl-CoA => 2-trans-Dodecenoyl-CoA. Lauroyl-CoA + FAD <=> 2-trans-Dodecenoyl-CoA + FADH2 (R03857, EC 1.3.8.7). Catalysed by acyl-CoA dehydrogenase: J4558_02530, J4558_05035.
- 2-trans-Dodecenoyl-CoA <=> (S)-3-Hydroxydodecanoyl-CoA. (S)-3-Hydroxydodecanoyl-CoA <=> 2-trans-Dodecenoyl-CoA + H2O (R04170, EC 4.2.1.17). Catalysed by enoyl-CoA hydratase: J4558_25250.
- Decanoyl-CoA => trans-Dec-2-enoyl-CoA. Decanoyl-CoA + FAD <=> trans-Dec-2-enoyl-CoA + FADH2 (R04754, EC 1.3.8.7). Catalysed by acyl-CoA dehydrogenase: J4558_02530, J4558_05035.
- trans-Dec-2-enoyl-CoA <=> (S)-Hydroxydecanoyl-CoA. (S)-Hydroxydecanoyl-CoA <=> trans-Dec-2-enoyl-CoA + H2O (R04744, EC 4.2.1.17). Catalysed by enoyl-CoA hydratase: J4558_25250.
- Octanoyl-CoA => trans-Oct-2-enoyl-CoA. Octanoyl-CoA + FAD <=> trans-Oct-2-enoyl-CoA + FADH2 (R03777, EC 1.3.8.7). Catalysed by acyl-CoA dehydrogenase: J4558_02530, J4558_05035.
- trans-Oct-2-enoyl-CoA <=> (S)-3-Hydroxyoctanoyl-CoA. (S)-3-Hydroxyoctanoyl-CoA <=> trans-Oct-2-enoyl-CoA + H2O (R04746, EC 4.2.1.17). Catalysed by enoyl-CoA hydratase: J4558_25250.
- Hexanoyl-CoA => trans-Hex-2-enoyl-CoA. Hexanoyl-CoA + FAD <=> trans-Hex-2-enoyl-CoA + FADH2 (R04751, EC 1.3.8.7). Catalysed by acyl-CoA dehydrogenase: J4558_02530, J4558_05035.
- trans-Hex-2-enoyl-CoA <=> (S)-Hydroxyhexanoyl-CoA. (S)-Hydroxyhexanoyl-CoA <=> trans-Hex-2-enoyl-CoA + H2O (R04749, EC 4.2.1.17). Catalysed by enoyl-CoA hydratase: J4558_25250.
- 3-Oxohexanoyl-CoA <=> Butanoyl-CoA + Acetyl-CoA. Acetyl-CoA + Butanoyl-CoA <=> CoA + 3-Oxohexanoyl-CoA (R01177, EC 2.3.1.9). Catalysed by acetyl-CoA C-acetyltransferase: J4558_02650, J4558_07800.
- Butanoyl-CoA => Crotonoyl-CoA. Butanoyl-CoA + FAD <=> FADH2 + Crotonoyl-CoA (R01175, EC 1.3.8.7). Catalysed by acyl-CoA dehydrogenase: J4558_02530, J4558_05035.
- Crotonoyl-CoA <=> (S)-3-Hydroxybutanoyl-CoA. (S)-3-Hydroxybutanoyl-CoA <=> Crotonoyl-CoA + H2O (R03026, EC 4.2.1.17). Catalysed by enoyl-CoA hydratase: J4558_25250.
- Acetoacetyl-CoA <=> Acetyl-CoA. 2 Acetyl-CoA <=> CoA + Acetoacetyl-CoA (R00238, EC 2.3.1.9). Catalysed by acetyl-CoA C-acetyltransferase: J4558_02650, J4558_07800.
- Glutaryl-CoA => Crotonoyl-CoA. Glutaryl-CoA + FAD <=> FADH2 + Crotonoyl-CoA + CO2 (R02487, EC 1.3.8.6). Catalysed by glutaryl-CoA dehydrogenase: J4558_15660.
- Primary alcohol <=> Aldehyde. Primary alcohol + NAD+ <=> Aldehyde + NADH + H+ (R00623, EC 1.1.1.1). Catalysed by S-(hydroxymethyl)glutathione dehydrogenase / alcohol dehydrogenase: J4558_00640.
